One subsystem of AGORA2 Pseudomonas fragi A22, a genome-scale metabolic model of Pseudomonas fragi A22, version 2.01: 18 reactions and 17 genes.
Reactions are grouped by the subsystem they have in other AGORA2 strains.

1. ATP synthase (four protons for one ATP), periplasmatic
   ADP [cytoplasm] + 4 H+ [periplasm] + phosphate [cytoplasm] -> ATP [cytoplasm] + H2O [cytoplasm] + 3 H+ [cytoplasm]

2. cytochrome-c oxidase (2 protons), EC 1.9.3.1
   2 Ferrocytochrome C + 2 H+ + 0.5 O2 -> 2 Ferricytochrome c + H2O  (cytoplasm)
   Genes: O5G_RS0116080 or O5G_RS0108655 or O5G_RS0108635 or O5G_RS0116085 or O5G_RS0108650 or O5G_RS0108630 or O5G_RS0108645 or O5G_RS0108625 or O5G_RS0108620 or O5G_RS0108640 or O5G_RS0107925 or O5G_RS0116095

3. cytochrome-c oxidase (H+/e- = 2), periplasmatic
   2 Ferrocytochrome C [cytoplasm] + 6 H+ [cytoplasm] + 0.5 O2 [cytoplasm] -> 2 Ferricytochrome c [cytoplasm] + H2O [cytoplasm] + 4 H+ [periplasm]

4. cytochrome oxidase bd (ubiquinol-8: 2 protons), periplasmatic
   2 H+ [cytoplasm] + 0.5 O2 [cytoplasm] + Ubiquinol-8 [cytoplasm] -> H2O [cytoplasm] + 2 H+ [periplasm] + Ubiquinone-8 [cytoplasm]

5. FMNH2-dependent monooxygenase, EC 1.14.14.5
   Reduced FMN + Isethionic acid + O2 -> FMN + glycolaldehyde + H2O + H+ + Sulfite  (cytoplasm)
   Genes: O5G_RS0122980 or O5G_RS0121045

6. FMNH2-dependent monooxygenase (methanesulfonate), EC 1.14.14.34, 1.14.14.5, 1.14.14.
   Reduced FMN + methanesulfonate + O2 -> formaldehyde + FMN + H2O + H+ + Sulfite  (cytoplasm)
   Genes: O5G_RS0122980 or O5G_RS0121045

7. FMNH2-dependent monooxygenase (ethanesulfonate)
   ethanesulfonate + Reduced FMN + O2 -> Acetaldehyde + FMN + H2O + H+ + Sulfite  (cytoplasm)
   Genes: O5G_RS0122980 or O5G_RS0121045

8. FMNH2-dependent monooxygenase (butanesulfonate), EC 1.14.14.5
   butanesulfonate + Reduced FMN + O2 -> Butanal + FMN + H2O + H+ + Sulfite  (cytoplasm)
   Genes: O5G_RS0121045 or O5G_RS0122980

9. FMN-dependent monooxygenase (hexanesulfonate)
   Reduced FMN + hexanesulfonate + O2 -> FMN + H2O + H+ + hexanal + Sulfite  (cytoplasm)
   Genes: O5G_RS0121045 or O5G_RS0122980

10. FMNH2-dependent monooxygenase (sulfoacetate)
   Reduced FMN + O2 + sulfoacetate -> FMN + glyoxylate + H2O + H+ + Sulfite  (cytoplasm)
   Genes: O5G_RS0121045 or O5G_RS0122980

11. ferredoxin oxidoreductase, EC 1.18.1.2
   Reduced ferredoxin + NADP+ <-> Oxidized ferredoxin + H+ + NADPH  (cytoplasm)
   Genes: O5G_RS0101040 or O5G_RS0103110

12. NADH dehydrogenase (ubiquinone-8 ), EC 1.6.5.3
   H+ + NADH + Ubiquinone-8 -> NAD+ + Ubiquinol-8  (cytoplasm)
   Genes: O5G_RS0101305

13. NADH dehydrogenase (ubiquinone-8 & 3.5 protons), periplasmatic
   4.5 H+ [cytoplasm] + NADH [cytoplasm] + Ubiquinone-8 [cytoplasm] -> 3.5 H+ [periplasm] + NAD+ [cytoplasm] + Ubiquinol-8 [cytoplasm]

14. NADH dehydrogenase (demethylmenaquinone-8 & 2.8 protons), periplasmatic
   2-Demethylmenaquinone 8 [cytoplasm] + 3.8 H+ [cytoplasm] + NADH [cytoplasm] -> 2-Demethylmenaquinol 8 [cytoplasm] + 2.8 H+ [periplasm] + NAD+ [cytoplasm]

15. NADH dehydrogenase (demethylmenaquinone-8 & 0 protons), EC 1.6.5.3
   2-Demethylmenaquinone 8 + H+ + NADH -> 2-Demethylmenaquinol 8 + NAD+  (cytoplasm)
   Genes: O5G_RS0101305

16. cytochrome oxidase bd (menaquinol-8: 2 protons), periplasmatic
   2 H+ [cytoplasm] + Menaquinol 8 [cytoplasm] + 0.5 O2 [cytoplasm] -> H2O [cytoplasm] + 2 H+ [periplasm] + Menaquinone 8 [cytoplasm]

17. NADH dehydrogenase (menaquinone-8 & 0 protons), EC 1.6.5.3
   H+ + Menaquinone 8 + NADH -> Menaquinol 8 + NAD+  (cytoplasm)
   Genes: O5G_RS0101305

18. NADH dehydrogenase (menaquinone-8 & 2 protons), periplasmatic
   3 H+ [cytoplasm] + Menaquinone 8 [cytoplasm] + NADH [cytoplasm] -> 2 H+ [periplasm] + Menaquinol 8 [cytoplasm] + NAD+ [cytoplasm]

Subsystem: Respiration